Cardiolipin Biosynthesis CL(12:0/i-13:0/i-15:0/i-15:0) (SMP0193424)

Organism: Homo sapiens
Category: Metabolite Pathway / Metabolic

Description
Cardiolipin (CL) is an important component of the inner mitochondrial membrane where it constitutes about 20% of the total lipid composition. It is essential for the optimal function of numerous enzymes that are involved in mitochondrial energy metabolism (Wikipedia). Cardiolipin biosynthesis occurs mainly in the mitochondria, but there also exists an alternative synthesis route for CDP-diacylglycerol that takes place in the endoplasmic reticulum. This second route may supplement this pathway. All membrane-localized enzymes are coloured dark green in the image. First, dihydroxyacetone phosphate (or glycerone phosphate) from glycolysis is used by the cytosolic enzyme glycerol-3-phosphate dehydrogenase [NAD(+)] to synthesize sn-glycerol 3-phosphate. Second, the mitochondrial outer membrane enzyme glycerol-3-phosphate acyltransferase esterifies an acyl-group to the sn-1 position of sn-glycerol 3-phosphate to form 1-acyl-sn-glycerol 3-phosphate (lysophosphatidic acid or LPA). Third, the enzyme 1-acyl-sn-glycerol-3-phosphate acyltransferase converts LPA into phosphatidic acid (PA or 1,2-diacyl-sn-glycerol 3-phosphate) by esterifying an acyl-group to the sn-2 position of the glycerol backbone. PA is then transferred to the inner mitochondrial membrane to continue cardiolipin synthesis. Fourth, magnesium-dependent phosphatidate cytidylyltransferase catalyzes the conversion of PA into CDP-diacylglycerol. Fifth, CDP-diacylglycerol--glycerol-3-phosphate 3-phosphatidyltransferase synthesizes phosphatidylglycerophosphate (PGP). Sixth, phosphatidylglycerophosphatase and protein-tyrosine phosphatase dephosphorylates PGP to form phosphatidylglycerol (PG). Last, cardiolipin synthase catalyzes the synthesis of cardiolipin by transferring a phosphatidyl group from a second CDP-diacylglycerol to PG. It requires a divalent metal cation cofactor.

Proteins
Glycerol-3-phosphate dehydrogenase [NAD(+)], cytoplasmic (GPD1, P21695); 1-Acyl-sn-glycerol-3-phosphate acyltransferase epsilon (AGPAT5, Q9NUQ2); Phosphatidate cytidylyltransferase 2 (CDS2, O95674); CDP-diacylglycerol--glycerol-3-phosphate 3-phosphatidyltransferase, mitochondrial (PGS1, Q32NB8); Phosphatidylglycerophosphatase and protein-tyrosine phosphatase 1 (PTPMT1, Q8WUK0); Cardiolipin synthase (CRLS1, Q9UJA2); Glycerol-3-phosphate acyltransferase

Genes in the diagram
GPAM

Metabolites
CDP-DG(i-15:0/i-15:0); Coenzyme A; Cytidine monophosphate; Cytidine triphosphate; Dihydroxyacetone phosphate; Glycerol 3-phosphate; Hydrogen Ion; Isotridecanoyl-CoA; Lauroyl-CoA; LysoPA(12:0/0:0); NAD; NADH; PG(16:0/16:0); Phosphate; Pyrophosphate; Water

Reactions among these elements
1. Dihydroxyacetone phosphate + NADH => Glycerol 3-phosphate + NAD; enzyme: Glycerol-3-phosphate dehydrogenase [NAD(+)], cytoplasmic (GPD1)
2. Lauroyl-CoA + Glycerol 3-phosphate => Coenzyme A + LysoPA(12:0/0:0); enzyme: Glycerol-3-phosphate acyltransferase (GPAM), glycerol-3-phosphate acyltransferase

References
PMID 16678169, PMID 21173190, PMID 22409430, PMID 16460752, PMID 24549054, PMID 7772607, PMID 14702039, PMID 17974005